Fructose and mannose metabolism in an organism or community that the file does not name
Subsystem of 1496.2748.PATRIC.KEGGprot.bhi (csbl/cdifficile_diet_interactions), a genome-scale metabolic model of an organism or community that the file does not name. It holds 19 reactions and 72 genes.
The model file names no subsystems; reactions are grouped by the subsystem or pathway that their identifiers have in BiGG, VMH, KEGG or MetaCyc, so a group may be only a fragment of its pathway.
Identifiers like lmf:LMOf2365_1901 are KEGG genes, often of other species, which seem to stand in for this genome's matching genes.

reaction | equation | compartment | EC | gene rule | PMID
rxn32754_c: D-Mannose 6-phosphate 1,6-phosphomutase | D-Mannose1-phosphate <-> D-mannose-6-phosphate | cytosol | 5.4.2.8 | lmf:LMOf2365_1901 | -
rxn15351_c: Protein-N(pai)-phosphohistidine:sugar N(pai)-phosphotransferase | beta-D-Mannose + Protein N-pros-phosphohistidine <-> D-mannose-6-phosphate + Protein histidine | cytosol | 2.7.1.69 | cdf:CD630_30670 or tep:TepRe1_1697 or pdc:CDIF630_03351 or cdc:CD196_0448 or cdc:CD196_0955 or lzh:D1B17_12095 or cdf:CD630_32780 or cdf:CD630_30700 or cdf:CD630_30690 or bcl:ABC4073 or lca:LSEI_2776 or lcs:LCBD_0389 or cdf:CD630_04930 or abae:CL176_08740 or cdc:CD196_0451 or cdc:CD196_3092 or bcoa:BF29_3047 or tto:Thethe_01739 or cdf:CD630_02840 | -
rxn32684_c: D-mannose-6-phosphate aldose-ketose-isomerase | D-mannose-6-phosphate <-> 6-O-phosphonato-beta-D-fructofuranose | cytosol | 5.3.1.8 | cdf:CD630_24910 or pyn:PNA2_1456 | -
rxn32658_c: ATP:D-fructose 6-phosphotransferase | ATP + D-Fructose <-> ADP + H+ + 6-O-phosphonato-beta-D-fructofuranose | cytosol | 2.7.1.1, 2.7.1.4 | cdc:CD196_1726 | -
rxn15354_c: D-Mannitol-1-Phosphate:Nad+ 5-Oxidoreductase | NAD + D-mannitol-1-phosphate <-> NADH + H+ + 6-O-phosphonato-beta-D-fructofuranose | cytosol | 1.1.1.140 | cdc:CD196_2174 | -
rxn15298_c: Diphosphate:Beta-D-Fructose-6-Phosphate 1-Phosphotransferase | PPi + 6-O-phosphonato-beta-D-fructofuranose <-> Phosphate + H+ + 1,6-di-O-phosphonato-beta-D-fructofuranose | cytosol | 2.7.1.90 | cdf:CD630_31100 | -
rxn06348_c: Protein-N(pai)-phosphohistidine:sugar N(pai)-phosphotransferase | D-Fructose + Protein N-pros-phosphohistidine <-> D-fructose-1-phosphate + Protein histidine | cytosol | 2.7.1.69 | gwc:GWCH70_3394 or hli:HLI_15845 or cdc:CD196_2931 or cdc:CD196_2124 or cdf:CD630_25670 or cdf:CD630_30140 or cdc:CD196_0220 or cdc:CD196_2804 or cdc:CD196_2867 or cbk:CLL_A2126 or cdc:CD196_2334 or cdc:CD196_2405 or puf:UFO1_3332 or tep:TepRe1_2251 or cdc:CD196_2929 or pdc:CDIF630_03298 or roc:HF520_02025 or lae:LBAT_0788 or bpu:BPUM_0217 | -
rxn38459_c: D-Fructose 1-phosphate D-glyceraldehyde-3-phosphate-lyase | D-fructose-1-phosphate <-> D-Glyceraldehyde + Glycerone-phosphate | cytosol | 4.1.2.13 | cdc:CD196_2932 or cdc:CD196_0388 | -
rxn31851_c: L-Fuculose-1-Phosphate Lactaldehyde-Lyase | L-Fuculose1-phosphate <-> L-Lactaldehyde + Glycerone-phosphate | cytosol | 4.1.2.17 | cdc:CD196_2132 | -
rxn30019_c: Fructose-1-Phosphate Kinase | ATP + D-fructose-1-phosphate <-> ADP + H+ + D-fructose-1,6-bisphosphate | cytosol | 2.7.1.56 | cdc:CD196_2125 | -
rxn06983_c: Protein-N(pai)-phosphohistidine:sugar N(pai)-phosphotransferase | Sorbitol + Protein N-pros-phosphohistidine <-> D-mannitol-1-phosphate + Protein histidine | cytosol | 2.7.1.69 | pdc:CDIF630_00884 or cdf:CD630_24180 or cdc:CD196_0714 or cdf:CD630_07640 or cdf:CD630_24140 or pdc:CDIF630_00883 or cdf:CD630_24170 | -
rxn15656_c: D-sorbitol-6-phosphate:NAD 2-oxidoreductase | NAD + D-mannitol-1-phosphate <-> NADH + H+ + D-fructose-6-phosphate | cytosol | 1.1.1.140 | cdc:CD196_0715 | -
rxn06224_c: Protein-N(pai)-phosphohistidine:sugar N(pai)-phosphotransferase | D-Mannitol + Protein N-pros-phosphohistidine <-> 1-O-phosphonato-D-mannitol + Protein histidine | cytosol | 2.7.1.69 | cdf:CD630_23320 or cdc:CD196_2177 or dat:HRM2_08670 or esx:ESOMN_v1c03080 | -
rxn06578_c: Protein-N(pai)-phosphohistidine:sugar N(pai)-phosphotransferase | L-Sorbose + Protein N-pros-phosphohistidine <-> L-Sorbose 1P + Protein histidine | cytosol | 2.7.1.69 | cdy:F3K33_23370 | -
rxn00634_c: D-Glucitol:NAD+ 2-oxidoreductase | Sorbitol + NAD <-> NADH + H+ + D-Fructose | cytosol | 1.1.1.124, 1.1.1.138, 1.1.1.14 | cdc:CD196_0447 or cdc:CD196_2166 or cdc:CD196_2167 or cdc:CD196_2134 | -
rxn32387_c: alpha-D-Glucose aldose-ketose-isomerase | ALPHA-D-GLUCOSE <-> D-Fructose | cytosol | 5.3.1.5 | cdc:CD196_2851 | -
rxn08113_c: D-Allose-6-Phosphate Aldose-Ketose-Isomerase | D-Allose 6-phosphate <-> Allulose 6-phosphate | cytosol | 5.3.1.- | cdf:CD630_23200 or hor:Hore_17930 or cdf:CD630_34800 | -
rxn33633_c: Mannose-1-Phosphate Guanylyltransferase | GTP + D-Mannose1-phosphate -> GDP-mannose + PPi | cytosol | 2.7.7.13 | cdc:CD196_2620 or ful:C4N20_04100 or pyn:PNA2_1456 | -
rxn14044_c: L-fucose:NAD+ 1-oxidoreductase | L-Fucose + NAD <-> L-Fucono-1,5-lactone + NADH + H+ | cytosol | 1.1.1.122 | rxy:Rxyl_3006 | -

Genes: gwc:GWCH70_3394, hli:HLI_15845, cdc:CD196_2931, cdc:CD196_2124, cdf:CD630_25670, cdf:CD630_30140, cdc:CD196_0220, cdc:CD196_2804, cdc:CD196_2867, cbk:CLL_A2126, cdc:CD196_2334, cdc:CD196_2405, puf:UFO1_3332, tep:TepRe1_2251, cdc:CD196_2929, pdc:CDIF630_03298, roc:HF520_02025, lae:LBAT_0788, bpu:BPUM_0217, lmf:LMOf2365_1901, cdc:CD196_0447, cdc:CD196_2166, cdc:CD196_2167, cdc:CD196_2134, cdf:CD630_30670, tep:TepRe1_1697, pdc:CDIF630_03351, cdc:CD196_0448, cdc:CD196_0955, lzh:D1B17_12095, cdf:CD630_32780, cdf:CD630_30700, cdf:CD630_30690, bcl:ABC4073, lca:LSEI_2776, lcs:LCBD_0389, cdf:CD630_04930, abae:CL176_08740, cdc:CD196_0451, cdc:CD196_3092, bcoa:BF29_3047, tto:Thethe_01739, cdf:CD630_02840, cdf:CD630_23200, hor:Hore_17930, cdf:CD630_34800, cdc:CD196_2620, ful:C4N20_04100, pyn:PNA2_1456, cdc:CD196_1726, pdc:CDIF630_00884, cdf:CD630_24180, cdc:CD196_0714, cdf:CD630_07640, cdf:CD630_24140, pdc:CDIF630_00883, cdf:CD630_24170, cdf:CD630_23320, cdc:CD196_2177, dat:HRM2_08670, esx:ESOMN_v1c03080, cdc:CD196_2174, cdc:CD196_2132, cdf:CD630_24910, cdc:CD196_2932, cdc:CD196_0388, rxy:Rxyl_3006, cdf:CD630_31100, cdc:CD196_2851, cdc:CD196_2125, cdy:F3K33_23370, cdc:CD196_0715